AGORA2 Escherichia coli ATCC 25922: Glycerophospholipid metabolism (part 1 of 2)
Organism: Escherichia coli ATCC 25922
205 reactions and 76 genes.

1. 2-Acyl-1-(1-alkenyl)-sn-glycero-3-phosphate hydrolase (AAGPH)
   2-Acyl-1-(1-Alkenyl)-Sn-Glycero-3-Phosphate + H2O ⇌ 1-Alkenyl-2-acylglycerol + 2 H+ + phosphate  (cytosol)
   Genes: WP_001298457.1

2. CDPcholine:1-alkenyl-2-acylglycerol cholinephosphotransferase (AAGCPT)
   1-Alkenyl-2-acylglycerol + CDPcholine ⇌ Choline plasmalogen + CMP + H+  (cytosol)
   Genes: WP_001296197.1

3. Acetyl-CoA:1-alkyl-sn-glycero-3-phosphate 2-O-acetyltransferase (AGPAT)
   1-alkyl-sn-glycerol 3-phosphate(1-) + Acetyl-CoA + H+ ⇌ 2-Acetyl-1-alkyl-sn-glycero-3-phosphate + CoA  (cytosol)
   Genes: DR76_RS16120 or WP_000989440.1

4. 14-methyl-hexa-decanoyl-ACP[acyl-carrier-protein] transferase (AIHPDCOATA), EC 2.3.1.180
   14-methyl-hexa-decanoyl-ACP + CoA ⇌ acyl carrier protein + fa12coa,Anteiso-C17:0 CoA Anteisoheptadecanoyl-CoA  (cytosol)
   Genes: DR76_RS14600 or DR76_RS20100

5. 2-methylbutanoyl-CoA[acyl-carrier-protein] transferase (2MBCOATA), EC 2.3.1.180
   2-methylbutanoyl-CoA(4-) + acyl carrier protein ⇌ 2-methylbutanoyl-ACP,2-methylbutyryl-ACP + CoA  (cytosol)
   Genes: DR76_RS14600 or DR76_RS20100

6. 12-methyl-tetra-decanoyl-ACP[acyl-carrier-protein] transferase (AIPDCOATA), EC 2.3.1.180
   12-methyl-tetra-decanoyl-ACP + CoA ⇌ acyl carrier protein + fa4coa,Anteiso-C15:0 CoA Anteisopentadecanoyl-CoA  (cytosol)
   Genes: DR76_RS14600 or DR76_RS20100

7. 2-methylpropionyl-CoA[acyl-carrier-protein] transferase (IBCOATA), EC 2.3.1.180
   acyl carrier protein + isobutyryl-CoA(4-) ⇌ 2-methylpropionyl-ACP,isobutyryl-ACP + CoA  (cytosol)
   Genes: DR76_RS20100 or DR76_RS14600

8. 14-methyl-pentadecanoyl-ACP[acyl-carrier-protein] transferase (IHDCOATA), EC 2.3.1.180
   14-methyl-pentadecanoyl-ACP + CoA ⇌ acyl carrier protein + fa6coa,Iso-C16:0 CoA Isohexadecanoyl-CoA  (cytosol)
   Genes: DR76_RS20100 or DR76_RS14600

9. 15-methyl-hexa-decanoyl-ACP[acyl-carrier-protein] transferase (IHPDCOATA), EC 2.3.1.180
   15-methyl-hexa-decanoyl-ACP + CoA ⇌ acyl carrier protein + fa11coa, Iso-C17:0 CoA Isoheptadecanoyl-CoA  (cytosol)
   Genes: DR76_RS14600 or DR76_RS20100

10. 13-methyl-tetra-decanoyl-ACP[acyl-carrier-protein] transferase (IPDCOATA), EC 2.3.1.180
   13-methyl-tetra-decanoyl-ACP + CoA ⇌ acyl carrier protein + fa3coa,Iso-C15:0 CoA Isopentadecanoyl-CoA  (cytosol)
   Genes: DR76_RS20100 or DR76_RS14600

11. 12-methyl-tridecanoyl-ACP[acyl-carrier-protein] transferase (ITDCOATA), EC 2.3.1.180
   12-methyl-tridecanoyl-ACP + CoA ⇌ acyl carrier protein + fa1coa,Iso-C14:0 CoA Isotetradecanoyl-CoA  (cytosol)
   Genes: DR76_RS20100 or DR76_RS14600

12. 3-methylbutanoyl-CoA[acyl-carrier-protein] transferase (IVCOATA), EC 2.3.1.180
   acyl carrier protein + Isovaleryl-CoA ⇌ 3-methylbutanoyl-ACP,isovaleryl-ACP + CoA  (cytosol)
   Genes: DR76_RS20100 or DR76_RS14600

13. hexadecanoyl-ACP[acyl-carrier-protein] transferase (PMTCOATA), EC 2.3.1.180
   CoA + Palmitoyl-ACP (n-C16:0ACP) ⇌ acyl carrier protein + Palmitoyl-CoA (n-C16:0CoA)  (cytosol)
   Genes: DR76_RS14600 or DR76_RS20100

14. stearyl-ACP[acyl-carrier-protein] transferase (STCOATA), EC 2.3.1.180
   CoA + Octadecanoyl-ACP (n-C18:0ACP) ⇌ acyl carrier protein + Stearoyl-CoA (n-C18:0CoA)  (cytosol)
   Genes: DR76_RS20100 or DR76_RS14600

15. tetradecanoyl-ACP[acyl-carrier-protein] transferase (TDCOATA), EC 2.3.1.180
   CoA + Myristoyl-ACP (n-C14:0ACP) ⇌ acyl carrier protein + Tetradecanoyl-CoA (n-C14:0CoA)  (cytosol)
   Genes: DR76_RS20100 or DR76_RS14600

16. myristoyl-1-acylglycerol-3-phosphate O-acyltransferase (ACOAAGPAT140), EC 2.3.1.51
   1-tetradecanoyl-sn-glycerol 3-phosphate + Tetradecanoyl-CoA (n-C14:0CoA) → CoA + 1,2-ditetradecanoyl-sn-glycerol 3-phosphate  (cytosol)
   Genes: WP_000965712.1 or WP_001443202.1 or DR76_RS07650

17. CDP-diacylglycerol synthetase (n-C14:0) (DASYN140), EC 2.7.7.41
   CTP + H+ + 1,2-ditetradecanoyl-sn-glycerol 3-phosphate → CDP-1,2-ditetradecanoylglycerol + Diphosphate  (cytosol)
   Genes: DR76_RS17950 or DR76_RS13985 or WP_000922440.1

18. CDP-Diacylglycerol pyrophostatase (n-C14:0) (CDAPPA140), EC 3.6.1.26
   CDP-1,2-ditetradecanoylglycerol + H2O → CMP + 2 H+ + 1,2-ditetradecanoyl-sn-glycerol 3-phosphate  (cytosol)
   Genes: WP_001298413.1 or DR76_RS02755

19. Phosphatidylglycerol synthase (n-C14:0) (PGSA140), EC 2.7.8.5
   CDP-1,2-ditetradecanoylglycerol + Glycerol 3-phosphate → CMP + H+ + Phosphatidylglycerophosphate (ditetradecanoyl, n-C14:0)  (cytosol)
   Genes: WP_001160187.1 or DR76_RS15255 or DR76_RS17955

20. phosphatidylglycerol phosphate phosphatase (n-C14:0) (PGPP140), EC 3.1.3.27
   H2O + Phosphatidylglycerophosphate (ditetradecanoyl, n-C14:0) → Phosphatidylglycerol (ditetradecanoyl, n-C14:0) + phosphate  (cytosol)
   Genes: (WP_000154049.1 or DR76_RS23785) or (WP_001256548.1 or DR76_RS18380)

21. myristoyl-cardiolipin synthase (CLPNS140), EC 2.7.8.-
   2 Phosphatidylglycerol (ditetradecanoyl, n-C14:0) ⇌ cardiolipin (tetratetradecanoyl, n-C14:0) + Glycerol  (cytosol)
   Genes: DR76_RS18550 or DR76_RS22115

22. palmitoyl-cardiolipin synthase (CLPNS160), EC 2.7.8.-
   2 Phosphatidylglycerol (dihexadecanoyl, n-C16:0) ⇌ cardiolipin (tetrahexadecanoyl, n-C16:0) + Glycerol  (cytosol)
   Genes: DR76_RS18550 or DR76_RS22115

23. stearoyl-cardiolipin synthase (CLPNS180), EC 2.7.8.-
   2 Phosphatidylglycerol (dioctadecanoyl, n-C18:0) ⇌ cardiolipin (tetraoctadecanoyl, n-C18:0) + Glycerol  (cytosol)
   Genes: DR76_RS22115 or DR76_RS18550

24. anteisopentadecanoyl-cardiolipin synthase (CLPNSAI15), EC 2.7.8.-
   2 Phosphatidylglycerol (12-methyl-tetradecanoyl, anteiso-C15) ⇌ cardiolipin (12-methyl-tetradecanoyl, anteiso-C15) + Glycerol  (cytosol)
   Genes: DR76_RS18550 or DR76_RS22115

25. anteisoheptadecanoyl-cardiolipin synthase (CLPNSAI17), EC 2.7.8.-
   2 Phosphatidylglycerol (14-methyl-hexadecanoyl, anteiso-C17) ⇌ cardiolipin (14-methyl-hexadecanoyl, anteiso-C17) + Glycerol  (cytosol)
   Genes: DR76_RS18550 or DR76_RS22115

26. isotetradecanoyl-cardiolipin synthase (CLPNSI14), EC 2.7.8.-
   2 Phosphatidylglycerol (12-methyltridecanoyl, iso-C14) ⇌ cardiolipin (12-methyl-tridecanoyl, iso-C14) + Glycerol  (cytosol)
   Genes: DR76_RS22115 or DR76_RS18550

27. isopentadecanoyl-cardiolipin synthase (CLPNSI15), EC 2.7.8.-
   2 Phosphatidylglycerol (13-methyltetradecanoyl, iso-C15) ⇌ cardiolipin (13-methyl-tetradecanoyl, iso-C15) + Glycerol  (cytosol)
   Genes: DR76_RS22115 or DR76_RS18550

28. isohexadecanoyl-cardiolipin synthase (CLPNSI16), EC 2.7.8.-
   2 Phosphatidylglycerol (14-methylpentadecanoyl, iso-C16) ⇌ cardiolipin (14-methyl-pentadecanoyl, iso-C16) + Glycerol  (cytosol)
   Genes: DR76_RS18550 or DR76_RS22115

29. isoheptadecanoyl-cardiolipin synthase (CLPNSI17), EC 2.7.8.-
   2 Phosphatidylglycerol (15-methyl-hexadecanoyl, iso-C17) ⇌ cardiolipin (15-methyl-hexadecanoyl, iso-C17) + Glycerol  (cytosol)
   Genes: DR76_RS18550 or DR76_RS22115

30. Glycerol dehydrogenase (GLYCDx), EC 1.1.1.6
   Glycerol + NAD+ → glycerone + H+ + NADH  (cytosol)
   Genes: (DR76_RS23025 or WP_000374004.1 or DR76_RS02590) or (WP_000374004.1 or DR76_RS23025 or DR76_RS02590)

31. Glycerol Kinase (GLYK), EC 2.7.1.30
   ATP + Glycerol → ADP + Glycerol 3-phosphate + H+  (cytosol)
   Genes: DR76_RS02715 or WP_000136799.1

32. glycerol-3-phosphate acyltransferase (C12:0) (G3PAT120), EC 2.3.1.15
   Dodecanoyl-ACP (n-C12:0ACP) + Glycerol 3-phosphate → 1-acyl-sn-glycerol 3-phosphate(2-) + acyl carrier protein  (cytosol)
   Genes: (DR76_RS10830 or WP_001272796.1) or (DR76_RS20110 and DR76_RS07385)

33. 1-tetradecanoyl-sn-glycerol 3-phosphate O-acyltransferase (n-C12:0) (AGPAT120), EC 2.3.1.51
   1-acyl-sn-glycerol 3-phosphate(2-) + Dodecanoyl-ACP (n-C12:0ACP) → acyl carrier protein + 1,2-didodecanoyl-sn-glycerol 3-phosphate  (cytosol)
   Genes: WP_000965712.1 or WP_001443202.1 or DR76_RS07650

34. CDP-diacylglycerol synthetase (n-C12:0) (DASYN120), EC 2.7.7.41
   CTP + H+ + 1,2-didodecanoyl-sn-glycerol 3-phosphate → CDP-1,2-didodecanoylglycerol + Diphosphate  (cytosol)
   Genes: DR76_RS17950 or WP_000922440.1 or DR76_RS13985

35. CDP-Diacylglycerol pyrophostatase (n-C12:0) (CDAPPA120), EC 3.6.1.26
   CDP-1,2-didodecanoylglycerol + H2O → CMP + 2 H+ + 1,2-didodecanoyl-sn-glycerol 3-phosphate  (cytosol)
   Genes: WP_001298413.1 or DR76_RS02755

36. Phosphatidylglycerol synthase (n-C12:0) (PGSA120), EC 2.7.8.5
   CDP-1,2-didodecanoylglycerol + Glycerol 3-phosphate → CMP + H+ + Phosphatidylglycerophosphate (didodecanoyl, n-C12:0)  (cytosol)
   Genes: DR76_RS15255 or DR76_RS17955 or WP_001160187.1

37. phosphatidylglycerol phosphate phosphatase (n-C14:0) (PGPP120), EC 3.1.3.27
   H2O + Phosphatidylglycerophosphate (didodecanoyl, n-C12:0) → Phosphatidylglycerol (didodecanoyl, n-C12:0) + phosphate  (cytosol)
   Genes: (WP_000154049.1 or DR76_RS23785) or (WP_001256548.1 or DR76_RS18380)

38. Phosphatidylserine syntase (n-C12:0) (PSSA120), EC 2.7.8.8
   CDP-1,2-didodecanoylglycerol + L-serine → CMP + H+ + phosphatidylserine (didodecanoyl, n-C12:0)  (cytosol)
   Genes: DR76_RS02430

39. Phosphatidylserine decarboxylase (n-C12:0) (PSD120), EC 4.1.1.65
   H+ + phosphatidylserine (didodecanoyl, n-C12:0) → CO2 + phosphatidylethanolamine (didodecanoyl, n-C12:0)  (cytosol)
   Genes: DR76_RS11560

40. Lysophospholipase L1 (2-acylglycerophosphotidate, n-C12:0) (LPLIPAL1A120), EC 3.1.1.5
   1-acyl-sn-glycerol 3-phosphate(2-) + H2O → laurate + Glycerol 3-phosphate + H+  (cytosol)
   Genes: WP_000487654.1 or DR76_RS03340

41. glycerol-3-phosphate acyltransferase (C14:0) (G3PAT140), EC 2.3.1.15
   Glycerol 3-phosphate + Myristoyl-ACP (n-C14:0ACP) → 1-tetradecanoyl-sn-glycerol 3-phosphate + acyl carrier protein  (cytosol)
   Genes: (DR76_RS10830 or WP_001272796.1) or (DR76_RS20110 and DR76_RS07385)

42. 1-tetradecanoyl-sn-glycerol 3-phosphate O-acyltransferase (n-C14:0) (AGPAT140), EC 2.3.1.51
   1-tetradecanoyl-sn-glycerol 3-phosphate + Myristoyl-ACP (n-C14:0ACP) → acyl carrier protein + 1,2-ditetradecanoyl-sn-glycerol 3-phosphate  (cytosol)
   Genes: WP_000965712.1 or WP_001443202.1 or DR76_RS07650

43. Lysophospholipase L1 (2-acylglycerophosphotidate, n-C14:0) (LPLIPAL1A140), EC 3.1.1.5
   1-tetradecanoyl-sn-glycerol 3-phosphate + H2O → Glycerol 3-phosphate + H+ + tetradecanoate (n-C14:0)  (cytosol)
   Genes: WP_000487654.1 or DR76_RS03340

44. glycerol-3-phosphate acyltransferase (C14:1) (G3PAT141), EC 2.3.1.15
   Glycerol 3-phosphate + cis-tetradec-7-enoyl-[acyl-carrier protein] (n-C14:1) → 1-tetradec-7-enoyl-sn-glycerol 3-phosphate + acyl carrier protein  (cytosol)
   Genes: (WP_001272796.1 or DR76_RS10830) or (DR76_RS07385 and DR76_RS20110)

45. 1-tetradec-7-enoyl-sn-glycerol 3-phosphate O-acyltransferase (n-C14:1) (AGPAT141), EC 2.3.1.51
   1-tetradec-7-enoyl-sn-glycerol 3-phosphate + cis-tetradec-7-enoyl-[acyl-carrier protein] (n-C14:1) → acyl carrier protein + 1,2-ditetradec-7-enoyl-sn-glycerol 3-phosphate  (cytosol)
   Genes: WP_001443202.1 or WP_000965712.1 or DR76_RS07650

46. CDP-diacylglycerol synthetase (n-C14:1) (DASYN141), EC 2.7.7.41
   CTP + H+ + 1,2-ditetradec-7-enoyl-sn-glycerol 3-phosphate → CDP-1,2-ditetradec-7-enoylglycerol + Diphosphate  (cytosol)
   Genes: DR76_RS17950 or WP_000922440.1 or DR76_RS13985

47. CDP-Diacylglycerol pyrophostatase (n-C14:1) (CDAPPA141), EC 3.6.1.26
   CDP-1,2-ditetradec-7-enoylglycerol + H2O → CMP + 2 H+ + 1,2-ditetradec-7-enoyl-sn-glycerol 3-phosphate  (cytosol)
   Genes: WP_001298413.1 or DR76_RS02755

48. Phosphatidylglycerol synthase (n-C14:1) (PGSA141), EC 2.7.8.5
   CDP-1,2-ditetradec-7-enoylglycerol + Glycerol 3-phosphate → CMP + H+ + Phosphatidylglycerophosphate (ditetradec-7-enoyl, n-C14:1)  (cytosol)
   Genes: DR76_RS17955 or DR76_RS15255 or WP_001160187.1

49. phosphatidylglycerol phosphate phosphatase (n-C14:1) (PGPP141), EC 3.1.3.27
   H2O + Phosphatidylglycerophosphate (ditetradec-7-enoyl, n-C14:1) → Phosphatidylglycerol (ditetradec-7-enoyl, n-C14:1) + phosphate  (cytosol)
   Genes: (WP_000154049.1 or DR76_RS23785) or (WP_001256548.1 or DR76_RS18380)

50. Phosphatidylserine syntase (n-C14:1) (PSSA141), EC 2.7.8.8
   CDP-1,2-ditetradec-7-enoylglycerol + L-serine → CMP + H+ + phosphatidylserine (ditetradec-7-enoyl, n-C14:1)  (cytosol)
   Genes: DR76_RS02430

51. Phosphatidylserine decarboxylase (n-C14:1) (PSD141), EC 4.1.1.65
   H+ + phosphatidylserine (ditetradec-7-enoyl, n-C14:1) → CO2 + phosphatidylethanolamine (ditetradec-7-enoyl, n-C14:1)  (cytosol)
   Genes: DR76_RS11560

52. Lysophospholipase L1 (2-acylglycerophosphotidate, n-C14:1) (LPLIPAL1A141), EC 3.1.1.5
   1-tetradec-7-enoyl-sn-glycerol 3-phosphate + H2O → Glycerol 3-phosphate + H+ + tetradecenoate (n-C14:1)  (cytosol)
   Genes: WP_000487654.1 or DR76_RS03340

53. glycerol-3-phosphate acyltransferase (C16:0) (G3PAT160), EC 2.3.1.15
   Glycerol 3-phosphate + Palmitoyl-ACP (n-C16:0ACP) → 1-hexadecanoyl-sn-glycerol 3-phosphate + acyl carrier protein  (cytosol)
   Genes: (WP_001272796.1 or DR76_RS10830) or (DR76_RS20110 and DR76_RS07385)

54. palmitoyl-1-acylglycerol-3-phosphate O-acyltransferase (ACOAAGPAT160), EC 2.3.1.51
   1-hexadecanoyl-sn-glycerol 3-phosphate + Palmitoyl-CoA (n-C16:0CoA) → CoA + 1,2-dihexadecanoyl-sn-glycerol 3-phosphate  (cytosol)
   Genes: DR76_RS07650 or WP_000965712.1 or WP_001443202.1

55. CDP-diacylglycerol synthetase (n-C16:0) (DASYN160), EC 2.7.7.41
   CTP + H+ + 1,2-dihexadecanoyl-sn-glycerol 3-phosphate → CDP-1,2-dihexadecanoylglycerol + Diphosphate  (cytosol)
   Genes: DR76_RS17950 or WP_000922440.1 or DR76_RS13985

56. CDP-Diacylglycerol pyrophostatase (n-C16:0) (CDAPPA160), EC 3.6.1.26
   CDP-1,2-dihexadecanoylglycerol + H2O → CMP + 2 H+ + 1,2-dihexadecanoyl-sn-glycerol 3-phosphate  (cytosol)
   Genes: DR76_RS02755 or WP_001298413.1

57. Phosphatidylglycerol synthase (n-C16:0) (PGSA160), EC 2.7.8.5
   CDP-1,2-dihexadecanoylglycerol + Glycerol 3-phosphate → CMP + H+ + Phosphatidylglycerophosphate (dihexadecanoyl, n-C16:0)  (cytosol)
   Genes: WP_001160187.1 or DR76_RS17955 or DR76_RS15255

58. phosphatidylglycerol phosphate phosphatase (n-C16:0) (PGPP160), EC 3.1.3.27
   H2O + Phosphatidylglycerophosphate (dihexadecanoyl, n-C16:0) → Phosphatidylglycerol (dihexadecanoyl, n-C16:0) + phosphate  (cytosol)
   Genes: (WP_000154049.1 or DR76_RS23785) or (DR76_RS18380 or WP_001256548.1)

59. Phosphatidylserine syntase (n-C16:0) (PSSA160), EC 2.7.8.8
   CDP-1,2-dihexadecanoylglycerol + L-serine → CMP + H+ + phosphatidylserine (dihexadecanoyl, n-C16:0)  (cytosol)
   Genes: DR76_RS02430

60. Phosphatidylserine decarboxylase (n-C16:0) (PSD160), EC 4.1.1.65
   H+ + phosphatidylserine (dihexadecanoyl, n-C16:0) → CO2 + phosphatidylethanolamine (dihexadecanoyl, n-C16:0)  (cytosol)
   Genes: DR76_RS11560

61. 1-hexadecanoyl-sn-glycerol 3-phosphate O-acyltransferase (n-C16:0) (AGPAT160), EC 2.3.1.51
   1-hexadecanoyl-sn-glycerol 3-phosphate + Palmitoyl-ACP (n-C16:0ACP) → acyl carrier protein + 1,2-dihexadecanoyl-sn-glycerol 3-phosphate  (cytosol)
   Genes: WP_000965712.1 or WP_001443202.1 or DR76_RS07650

62. Lysophospholipase L1 (2-acylglycerophosphotidate, n-C16:0) (LPLIPAL1A160), EC 3.1.1.5
   1-hexadecanoyl-sn-glycerol 3-phosphate + H2O → Glycerol 3-phosphate + H+ + Hexadecanoate (n-C16:0)  (cytosol)
   Genes: WP_000487654.1 or DR76_RS03340

63. glycerol-3-phosphate acyltransferase (C16:1) (G3PAT161), EC 2.3.1.15
   Glycerol 3-phosphate + cis-hexadec-9-enoyl-[acyl-carrier protein] (n-C16:1) → 1-hexadec-9-enoyl-sn-glycerol 3-phosphate + acyl carrier protein  (cytosol)
   Genes: (DR76_RS10830 or WP_001272796.1) or (DR76_RS07385 and DR76_RS20110)

64. 1-hexadec-7-enoyl-sn-glycerol 3-phosphate O-acyltransferase (n-C16:1) (AGPAT161), EC 2.3.1.51
   1-hexadec-9-enoyl-sn-glycerol 3-phosphate + cis-hexadec-9-enoyl-[acyl-carrier protein] (n-C16:1) → acyl carrier protein + 1,2-dihexadec-9-enoyl-sn-glycerol 3-phosphate  (cytosol)
   Genes: WP_001443202.1 or WP_000965712.1 or DR76_RS07650

65. CDP-diacylglycerol synthetase (n-C16:1) (DASYN161), EC 2.7.7.41
   CTP + H+ + 1,2-dihexadec-9-enoyl-sn-glycerol 3-phosphate → CDP-1,2-dihexadec-9-enoylglycerol + Diphosphate  (cytosol)
   Genes: DR76_RS13985 or WP_000922440.1 or DR76_RS17950

66. CDP-Diacylglycerol pyrophostatase (n-C16:1) (CDAPPA161), EC 3.6.1.26
   CDP-1,2-dihexadec-9-enoylglycerol + H2O → CMP + 2 H+ + 1,2-dihexadec-9-enoyl-sn-glycerol 3-phosphate  (cytosol)
   Genes: WP_001298413.1 or DR76_RS02755

67. Phosphatidylglycerol synthase (n-C16:1) (PGSA161), EC 2.7.8.5
   CDP-1,2-dihexadec-9-enoylglycerol + Glycerol 3-phosphate → CMP + H+ + Phosphatidylglycerophosphate (dihexadec-9-enoyl, n-C16:1)  (cytosol)
   Genes: WP_001160187.1 or DR76_RS17955 or DR76_RS15255

68. phosphatidylglycerol phosphate phosphatase (n-C16:1) (PGPP161), EC 3.1.3.27
   H2O + Phosphatidylglycerophosphate (dihexadec-9-enoyl, n-C16:1) → Phosphatidylglycerol (dihexadec-9-enoyl, n-C16:1) + phosphate  (cytosol)
   Genes: (WP_000154049.1 or DR76_RS23785) or (DR76_RS18380 or WP_001256548.1)

69. Phosphatidylserine syntase (n-C16:1) (PSSA161), EC 2.7.8.8
   CDP-1,2-dihexadec-9-enoylglycerol + L-serine → CMP + H+ + phosphatidylserine (dihexadec-9-enoyl, n-C16:1)  (cytosol)
   Genes: DR76_RS02430

70. Phosphatidylserine decarboxylase (n-C16:1) (PSD161), EC 4.1.1.65
   H+ + phosphatidylserine (dihexadec-9-enoyl, n-C16:1) → CO2 + phosphatidylethanolamine (dihexadec-9enoyl, n-C16:1)  (cytosol)
   Genes: DR76_RS11560

71. Lysophospholipase L1 (2-acylglycerophosphotidate, n-C16:1) (LPLIPAL1A161), EC 3.1.1.5
   1-hexadec-9-enoyl-sn-glycerol 3-phosphate + H2O → Glycerol 3-phosphate + H+ + Hexadecenoate (n-C16:1)  (cytosol)
   Genes: DR76_RS03340 or WP_000487654.1

72. glycerol-3-phosphate acyltransferase (C18:0) (G3PAT180), EC 2.3.1.15
   Glycerol 3-phosphate + Octadecanoyl-ACP (n-C18:0ACP) → 1-octadecanoyl-sn-glycerol 3-phosphate + acyl carrier protein  (cytosol)
   Genes: (DR76_RS10830 or WP_001272796.1) or (DR76_RS07385 and DR76_RS20110)

73. stearoyl-1-acylglycerol-3-phosphate O-acyltransferase (ACOAAGPAT180), EC 2.3.1.51
   1-octadecanoyl-sn-glycerol 3-phosphate + Stearoyl-CoA (n-C18:0CoA) → CoA + 1,2-dioctadecanoyl-sn-glycerol 3-phosphate  (cytosol)
   Genes: WP_001443202.1 or WP_000965712.1 or DR76_RS07650

74. CDP-diacylglycerol synthetase (n-C18:0) (DASYN180), EC 2.7.7.41
   CTP + H+ + 1,2-dioctadecanoyl-sn-glycerol 3-phosphate → CDP-1,2-dioctadecanoylglycerol + Diphosphate  (cytosol)
   Genes: DR76_RS17950 or WP_000922440.1 or DR76_RS13985

75. CDP-Diacylglycerol pyrophostatase (n-C18:0) (CDAPPA180), EC 3.6.1.26
   CDP-1,2-dioctadecanoylglycerol + H2O → CMP + 2 H+ + 1,2-dioctadecanoyl-sn-glycerol 3-phosphate  (cytosol)
   Genes: WP_001298413.1 or DR76_RS02755

76. Phosphatidylglycerol synthase (n-C18:0) (PGSA180), EC 2.7.8.5
   CDP-1,2-dioctadecanoylglycerol + Glycerol 3-phosphate → CMP + H+ + Phosphatidylglycerophosphate (dioctadecanoyl, n-C18:0)  (cytosol)
   Genes: DR76_RS17955 or DR76_RS15255 or WP_001160187.1

77. phosphatidylglycerol phosphate phosphatase (n-C18:0) (PGPP180), EC 3.1.3.27
   H2O + Phosphatidylglycerophosphate (dioctadecanoyl, n-C18:0) → Phosphatidylglycerol (dioctadecanoyl, n-C18:0) + phosphate  (cytosol)
   Genes: (WP_000154049.1 or DR76_RS23785) or (WP_001256548.1 or DR76_RS18380)

78. Phosphatidylserine syntase (n-C18:0) (PSSA180), EC 2.7.8.8
   CDP-1,2-dioctadecanoylglycerol + L-serine → CMP + H+ + phosphatidylserine (dioctadecanoyl, n-C18:0)  (cytosol)
   Genes: DR76_RS02430

79. Phosphatidylserine decarboxylase (n-C18:0) (PSD180), EC 4.1.1.65
   H+ + phosphatidylserine (dioctadecanoyl, n-C18:0) → CO2 + phosphatidylethanolamine (dioctadecanoyl, n-C18:0)  (cytosol)
   Genes: DR76_RS11560

80. 1-octadecanoyl-sn-glycerol 3-phosphate O-acyltransferase (n-C18:0) (AGPAT180), EC 2.3.1.51
   1-octadecanoyl-sn-glycerol 3-phosphate + Octadecanoyl-ACP (n-C18:0ACP) → acyl carrier protein + 1,2-dioctadecanoyl-sn-glycerol 3-phosphate  (cytosol)
   Genes: WP_000965712.1 or WP_001443202.1 or DR76_RS07650

81. Lysophospholipase L1 (2-acylglycerophosphotidate, n-C18:0) (LPLIPAL1A180), EC 3.1.1.5
   1-octadecanoyl-sn-glycerol 3-phosphate + H2O → Glycerol 3-phosphate + H+ + octadecanoate (n-C18:0)  (cytosol)
   Genes: DR76_RS03340 or WP_000487654.1

82. glycerol-3-phosphate acyltransferase (C18:1) (G3PAT181), EC 2.3.1.15
   Glycerol 3-phosphate + cis-octadec-11-enoyl-[acyl-carrier protein] (n-C18:1) → 1-octadec-11-enoyl-sn-glycerol 3-phosphate + acyl carrier protein  (cytosol)
   Genes: (DR76_RS10830 or WP_001272796.1) or (DR76_RS20110 and DR76_RS07385)

83. 1-octadec-7-enoyl-sn-glycerol 3-phosphate O-acyltransferase (n-C18:1) (AGPAT181), EC 2.3.1.51
   1-octadec-11-enoyl-sn-glycerol 3-phosphate + cis-octadec-11-enoyl-[acyl-carrier protein] (n-C18:1) → acyl carrier protein + 1,2-dioctadec-11-enoyl-sn-glycerol 3-phosphate  (cytosol)
   Genes: DR76_RS07650 or WP_000965712.1 or WP_001443202.1

84. CDP-diacylglycerol synthetase (n-C18:1) (DASYN181), EC 2.7.7.41
   CTP + H+ + 1,2-dioctadec-11-enoyl-sn-glycerol 3-phosphate → CDP-1,2-dioctadec-11-enoylglycerol + Diphosphate  (cytosol)
   Genes: DR76_RS13985 or WP_000922440.1 or DR76_RS17950

85. CDP-Diacylglycerol pyrophostatase (n-C18:1) (CDAPPA181), EC 3.6.1.26
   CDP-1,2-dioctadec-11-enoylglycerol + H2O → CMP + 2 H+ + 1,2-dioctadec-11-enoyl-sn-glycerol 3-phosphate  (cytosol)
   Genes: DR76_RS02755 or WP_001298413.1

86. Phosphatidylglycerol synthase (n-C18:1) (PGSA181), EC 2.7.8.5
   CDP-1,2-dioctadec-11-enoylglycerol + Glycerol 3-phosphate → CMP + H+ + Phosphatidylglycerophosphate (dioctadec-11-enoyl, n-C18:1)  (cytosol)
   Genes: DR76_RS17955 or DR76_RS15255 or WP_001160187.1

87. phosphatidylglycerol phosphate phosphatase (n-C18:1) (PGPP181), EC 3.1.3.27
   H2O + Phosphatidylglycerophosphate (dioctadec-11-enoyl, n-C18:1) → Phosphatidylglycerol (dioctadec-11-enoyl, n-C18:1) + phosphate  (cytosol)
   Genes: (DR76_RS23785 or WP_000154049.1) or (DR76_RS18380 or WP_001256548.1)

88. Phosphatidylserine syntase (n-C18:1) (PSSA181), EC 2.7.8.8
   CDP-1,2-dioctadec-11-enoylglycerol + L-serine → CMP + H+ + phosphatidylserine (dioctadec-11-enoyl, n-C18:1)  (cytosol)
   Genes: DR76_RS02430

89. Phosphatidylserine decarboxylase (n-C18:1) (PSD181), EC 4.1.1.65
   H+ + phosphatidylserine (dioctadec-11-enoyl, n-C18:1) → CO2 + phosphatidylethanolamine (dioctadec-11-enoyl, n-C18:1)  (cytosol)
   Genes: DR76_RS11560

90. Lysophospholipase L1 (2-acylglycerophosphotidate, n-C18:1) (LPLIPAL1A181), EC 3.1.1.5
   1-octadec-11-enoyl-sn-glycerol 3-phosphate + H2O → Glycerol 3-phosphate + H+ + octadecenoate (n-C18:1)  (cytosol)
   Genes: DR76_RS03340 or WP_000487654.1

91. anteisopentadecanoyl-glycerol-3-phosphate O-acyltransferase (G3PATAI15), EC 2.3.1.15
   fa4coa,Anteiso-C15:0 CoA Anteisopentadecanoyl-CoA + Glycerol 3-phosphate + H+ → 1-anteisopentadecanoyl-sn-glycerol 3-phosphate (12-methyl-tetradecanoyl, anteiso-C15) + CoA  (cytosol)
   Genes: (WP_001272796.1 or DR76_RS10830) or (DR76_RS20110 and DR76_RS07385)

92. anteisopentadecanoyl-1-acylglycerol-3-phosphate O-acyltransferase (ACOAAGPATAI15), EC 2.3.1.51
   1-anteisopentadecanoyl-sn-glycerol 3-phosphate (12-methyl-tetradecanoyl, anteiso-C15) + fa4coa,Anteiso-C15:0 CoA Anteisopentadecanoyl-CoA → CoA + H+ + 1,2-dianteisopentadecanoyl-sn-glycerol 3-phosphate (12-methyl-tetradecanoyl, anteiso-C15)  (cytosol)
   Genes: WP_000965712.1 or WP_001443202.1 or DR76_RS07650

93. anteisopentadecanoyl-phosphatidate cytidylyltransferase (DASYNAI15), EC 2.7.7.41
   CTP + H+ + 1,2-dianteisopentadecanoyl-sn-glycerol 3-phosphate (12-methyl-tetradecanoyl, anteiso-C15) → CDP-1,2-dianteisopentadecanoylglycerol (12-methyl-tetradecanoyl, anteiso-C15) + Diphosphate  (cytosol)
   Genes: DR76_RS13985 or WP_000922440.1 or DR76_RS17950

94. anteisopentadecanoyl-CDPdiacylglycerolsn-glycerol-3-phosphate 3-phosphatidyltransferase (PGSAAI15), EC 2.7.8.5
   CDP-1,2-dianteisopentadecanoylglycerol (12-methyl-tetradecanoyl, anteiso-C15) + Glycerol 3-phosphate → CMP + H+ + Phosphatidylglycerophosphate (12-methyl-tetradecanoyl, anteiso-C15)  (cytosol)
   Genes: DR76_RS15255 or DR76_RS17955 or WP_001160187.1

95. anteisopentadecanoyl-Phosphatidylglycerophosphate phosphohydrolase (PGPPAI15), EC 3.1.3.27
   H2O + Phosphatidylglycerophosphate (12-methyl-tetradecanoyl, anteiso-C15) → Phosphatidylglycerol (12-methyl-tetradecanoyl, anteiso-C15) + phosphate  (cytosol)
   Genes: (WP_000154049.1 or DR76_RS23785) or (DR76_RS18380 or WP_001256548.1)

96. anteisopentadecanoyl-CDPdiacylglycerol-serine O-phosphatidyltransferase (PSSAAI15), EC 2.7.8.8
   CDP-1,2-dianteisopentadecanoylglycerol (12-methyl-tetradecanoyl, anteiso-C15) + L-serine → CMP + H+ + Phosphatidylserine (12-methyl-tetradecanoyl, anteiso-C15)  (cytosol)
   Genes: DR76_RS02430

97. anteisopentadecanoyl-phosphatidylserine decarboxylase (PSDAI15), EC 4.1.1.65
   H+ + Phosphatidylserine (12-methyl-tetradecanoyl, anteiso-C15) → CO2 + Phosphatidylethanolamine (12-methyl-tetradecanoyl, anteiso-C15)  (cytosol)
   Genes: DR76_RS11560

98. anteisoheptadecanoyl-glycerol-3-phosphate O-acyltransferase (G3PATAI17), EC 2.3.1.15
   fa12coa,Anteiso-C17:0 CoA Anteisoheptadecanoyl-CoA + Glycerol 3-phosphate → 1-anteisoheptadecanoyl-sn-glycerol 3-phosphate (14-methyl-hexadecanoyl, anteiso-C17) + CoA  (cytosol)
   Genes: (WP_001272796.1 or DR76_RS10830) or (DR76_RS20110 and DR76_RS07385)

99. anteisoheptadecanoyl-1-acylglycerol-3-phosphate O-acyltransferase (ACOAAGPATAI17), EC 2.3.1.51
   1-anteisoheptadecanoyl-sn-glycerol 3-phosphate (14-methyl-hexadecanoyl, anteiso-C17) + fa12coa,Anteiso-C17:0 CoA Anteisoheptadecanoyl-CoA → CoA + 1,2-dianteisoheptadecanoyl-sn-glycerol 3-phosphate (14-methyl-hexadecanoyl, anteiso-C17)  (cytosol)
   Genes: WP_001443202.1 or WP_000965712.1 or DR76_RS07650

100. anteisoheptadecanoyl-phosphatidate cytidylyltransferase (DASYNAI17), EC 2.7.7.41
   CTP + H+ + 1,2-dianteisoheptadecanoyl-sn-glycerol 3-phosphate (14-methyl-hexadecanoyl, anteiso-C17) → CDP-1,2-dianteisoheptadecanoylglycerol (14-methyl-hexadecanoyl, anteiso-C17) + Diphosphate  (cytosol)
   Genes: WP_000922440.1 or DR76_RS13985 or DR76_RS17950

101. anteisoheptadecanoyl-CDPdiacylglycerolsn-glycerol-3-phosphate 3-phosphatidyltransferase (PGSAAI17), EC 2.7.8.5
   CDP-1,2-dianteisoheptadecanoylglycerol (14-methyl-hexadecanoyl, anteiso-C17) + Glycerol 3-phosphate → CMP + H+ + Phosphatidylglycerophosphate (14-methyl-hexadecanoyl, anteiso-C17)  (cytosol)
   Genes: DR76_RS15255 or DR76_RS17955 or WP_001160187.1

102. anteisoheptadecanoyl-Phosphatidylglycerophosphate phosphohydrolase (PGPPAI17), EC 3.1.3.27
   H2O + Phosphatidylglycerophosphate (14-methyl-hexadecanoyl, anteiso-C17) → Phosphatidylglycerol (14-methyl-hexadecanoyl, anteiso-C17) + phosphate  (cytosol)
   Genes: (WP_000154049.1 or DR76_RS23785) or (DR76_RS18380 or WP_001256548.1)

103. anteisoheptadecanoyl-CDPdiacylglycerol-serine O-phosphatidyltransferase (PSSAAI17), EC 2.7.8.8
   CDP-1,2-dianteisoheptadecanoylglycerol (14-methyl-hexadecanoyl, anteiso-C17) + L-serine → CMP + H+ + Phosphatidylserine (14-methyl-hexadecanoyl, anteiso-C17)  (cytosol)
   Genes: DR76_RS02430